reduced_model_S15 (LewisLabUCSD/iCHO3K): HEPARAN SULFATE DEGRADATION
Organism: an organism or community that the file does not name
27 reactions and 8 genes.

1. heparan sulfate proteoglycan protease, lysosome (endosome)
   h2o + heparan sulfate proteoglycan => protein-linked serine residue (glycosaminoglycan attachment site) + heparan sulfate, free chain  (lysosome)

2. N-acetylglucosamine-6-sulfatase, lysosomal
   h2o + heparan sulfate, free chain <=> H+ + sulfate + heparan sulfate, degradation product 1  (lysosome)
   Genes: Gns

3. heparan-N-sulfatase, lysosomal
   h2o + heparan sulfate, degradation product 1 => H+ + sulfate + heparan sulfate, degradation product 2  (lysosome)
   Genes: Sgsh

4. heparan-glucosaminide N-acetyltransferase, lysosomal
   acetyl-coa [cytosol] + heparan sulfate, degradation product 2 [lysosome] => CoA [cytosol] + H+ [lysosome] + heparan sulfate, degradation product 3 [lysosome]
   Genes: Hgsnat

5. alpha-N-acetylglucosaminidase, lysosomal
   h2o + heparan sulfate, degradation product 3 => n-acetyl-d-glucosamine + heparan sulfate, degradation product 4  (lysosome)
   Genes: Naglu

6. alpha-L-iduronidase, lysosomal
   h2o + heparan sulfate, degradation product 4 => l-iduronate + heparan sulfate, degradation product 5  (lysosome)
   Genes: Idua

7. N-acetylglucosamine-6-sulfatase, lysosomal
   h2o + heparan sulfate, degradation product 5 <=> H+ + sulfate + heparan sulfate, degradation product 6  (lysosome)
   Genes: Gns

8. heparan-N-sulfatase, lysosomal
   h2o + heparan sulfate, degradation product 6 => H+ + sulfate + heparan sulfate, degradation product 7  (lysosome)
   Genes: Sgsh

9. heparan-glucosaminide N-acetyltransferase, lysosomal
   acetyl-coa [cytosol] + heparan sulfate, degradation product 7 [lysosome] => CoA [cytosol] + H+ [lysosome] + heparan sulfate, degradation product 8 [lysosome]
   Genes: Hgsnat

10. alpha-N-acetylglucosaminidase, lysosomal
   h2o + heparan sulfate, degradation product 8 => n-acetyl-d-glucosamine + heparan sulfate, degradation product 9  (lysosome)
   Genes: Naglu

11. beta-glucuronidase, lysosomal
   h2o + heparan sulfate, degradation product 9 => d-glucuronate + heparan sulfate, degradation product 10  (lysosome)
   Genes: Hpse or Gusb

12. N-acetylglucosamine-3-sulfatase, lysosomal
   h2o + heparan sulfate, degradation product 10 <=> H+ + sulfate + heparan sulfate, degradation product 11  (lysosome)

13. N-acetylglucosamine-6-sulfatase, lysosomal
   h2o + heparan sulfate, degradation product 11 <=> H+ + sulfate + heparan sulfate, degradation product 12  (lysosome)
   Genes: Gns

14. heparan-N-sulfatase, lysosomal
   h2o + heparan sulfate, degradation product 12 => H+ + sulfate + heparan sulfate, degradation product 13  (lysosome)
   Genes: Sgsh

15. heparan-glucosaminide N-acetyltransferase, lysosomal
   acetyl-coa [cytosol] + heparan sulfate, degradation product 13 [lysosome] => CoA [cytosol] + H+ [lysosome] + heparan sulfate, degradation product 14 [lysosome]
   Genes: Hgsnat

16. alpha-N-acetylglucosaminidase, lysosomal
   h2o + heparan sulfate, degradation product 14 => n-acetyl-d-glucosamine + heparan sulfate, degradation product 15  (lysosome)
   Genes: Naglu

17. iduronate-2-sulfatase, lysosomal
   h2o + heparan sulfate, degradation product 15 => H+ + sulfate + heparan sulfate, degradation product 16  (lysosome)
   Genes: Ids

18. alpha-L-iduronidase, lysosomal
   h2o + heparan sulfate, degradation product 16 => l-iduronate + heparan sulfate, degradation product 17  (lysosome)
   Genes: Idua

19. N-acetylglucosamine-3-sulfatase, lysosomal
   h2o + heparan sulfate, degradation product 17 <=> H+ + sulfate + heparan sulfate, degradation product 18  (lysosome)

20. heparan-N-sulfatase, lysosomal
   h2o + heparan sulfate, degradation product 18 => H+ + sulfate + heparan sulfate, degradation product 19  (lysosome)
   Genes: Sgsh

21. heparan-glucosaminide N-acetyltransferase, lysosomal
   acetyl-coa [cytosol] + heparan sulfate, degradation product 19 [lysosome] => CoA [cytosol] + H+ [lysosome] + heparan sulfate, degradation product 20 [lysosome]
   Genes: Hgsnat

22. alpha-N-acetylglucosaminidase, lysosomal
   h2o + heparan sulfate, degradation product 20 => n-acetyl-d-glucosamine + heparan sulfate, degradation product 21  (lysosome)
   Genes: Naglu

23. iduronate-2-sulfatase, lysosomal
   h2o + heparan sulfate, degradation product 21 => H+ + sulfate + heparan sulfate, degradation product 22  (lysosome)
   Genes: Ids

24. alpha-L-iduronidase, lysosomal
   h2o + heparan sulfate, degradation product 22 => l-iduronate + heparan sulfate, degradation product 23  (lysosome)
   Genes: Idua

25. N-acetylglucosamine-3-sulfatase, lysosomal
   h2o + heparan sulfate, degradation product 23 <=> H+ + sulfate + heparan sulfate, degradation product 24  (lysosome)

26. alpha-N-acetylglucosaminidase, lysosomal
   h2o + heparan sulfate, degradation product 24 => n-acetyl-d-glucosamine + heparan sulfate, degradation product 25  (lysosome)
   Genes: Naglu

27. degradation of proteoglycan linkage region, lysosomal
   3 h2o + heparan sulfate, degradation product 25 => 2 d-galactose + d-glucuronate + aldehydo-d-xylose  (lysosome)

Genes: Hpse, Gusb, Naglu, Sgsh, Hgsnat, Idua, Ids, Gns